Biosynthesis of cofactors - Ostrea edulis (European flat oyster)
KEGG pathway oed01240
Organism: Ostrea edulis (European flat oyster) (Eukaryotes > Animals > other Protostomes > Mollusks)
Projected from a reference pathway through KEGG orthologs, so not all of it need apply to this organism.
Class: Pathway map

[NAD biosynthesis, tryptophan => quinolinate => NAD (module M00912, complete in this genome)]
Step 1: L-Tryptophan => L-Formylkynurenine. L-Tryptophan + Oxygen <=> L-Formylkynurenine (R00678, EC 1.13.11.11, 1.13.11.52). Catalysed by tryptophan 2,3-dioxygenase: 125678413, 125678958; indoleamine 2,3-dioxygenase: 125670615, 125670616.
Step 2: L-Formylkynurenine => L-Kynurenine. L-Formylkynurenine + H2O <=> Formate + L-Kynurenine (R01959, EC 3.5.1.9). Catalysed by arylformamidase: 125673089.
Step 3: L-Kynurenine => 3-Hydroxy-L-kynurenine. L-Kynurenine + Oxygen + NADPH + H+ <=> 3-Hydroxy-L-kynurenine + NADP+ + H2O (R01960, EC 1.14.13.9). Catalysed by kynurenine 3-monooxygenase: 125650874.
Step 4: 3-Hydroxy-L-kynurenine => 3-Hydroxyanthranilate. 3-Hydroxy-L-kynurenine + H2O <=> 3-Hydroxyanthranilate + L-Alanine (R02668, EC 3.7.1.3). Catalysed by kynureninase: 125645620.
Step 5: 3-Hydroxyanthranilate => 2-Amino-3-carboxymuconate semialdehyde. 3-Hydroxyanthranilate + Oxygen <=> 2-Amino-3-carboxymuconate semialdehyde (R02665, EC 1.13.11.6). Catalysed by 3-hydroxyanthranilate 3,4-dioxygenase: 125650906.
Step 6: 2-Amino-3-carboxymuconate semialdehyde => Quinolinate. Quinolinate + H2O <=> 2-Amino-3-carboxymuconate semialdehyde (R04293). Non-enzymatic.
Step 7: Quinolinate => Nicotinate D-ribonucleotide. Nicotinate D-ribonucleotide + Diphosphate + CO2 <=> Quinolinate + 5-Phospho-alpha-D-ribose 1-diphosphate (R03348, EC 2.4.2.19). Catalysed by nicotinate-nucleotide pyrophosphorylase (carboxylating): 125660016.
Step 8: Nicotinate D-ribonucleotide => Deamino-NAD+. ATP + Nicotinate D-ribonucleotide <=> Diphosphate + Deamino-NAD+ (R03005, EC 2.7.7.1, 2.7.7.18). Catalysed by nicotinamide mononucleotide adenylyltransferase: 125657967.
Step 9: Deamino-NAD+ => NAD+. ATP + Deamino-NAD+ + L-Glutamine + H2O <=> AMP + Diphosphate + NAD+ + L-Glutamate (R00257, EC 6.3.5.1). Catalysed by NAD+ synthase (glutamine-hydrolysing): 125675708.

[Ubiquinone biosynthesis, eukaryotes, 4-hydroxybenzoate + polyprenyl-PP => ubiquinone (module M00128, complete in this genome)]
Step 1: 4-Hydroxybenzoate + all-trans-Polyprenyl diphosphate => 4-Hydroxy-3-polyprenylbenzoate. all-trans-Polyprenyl diphosphate + 4-Hydroxybenzoate <=> 4-Hydroxy-3-polyprenylbenzoate + Diphosphate (R05000, EC 2.5.1.39). Catalysed by 4-hydroxybenzoate polyprenyltransferase: 125654793.
Step 2: 4-Hydroxy-3-polyprenylbenzoate => 3,4-Dihydroxy-5-polyprenylbenzoate. 4-Hydroxy-3-polyprenylbenzoate + 2 Reduced [2Fe-2S] ferredoxin + Oxygen + 2 H+ <=> 3,4-Dihydroxy-5-polyprenylbenzoate + 2 Oxidized [2Fe-2S] ferredoxin + H2O (R08770, EC 1.14.15.45). Catalysed by 4-hydroxy-3-polyprenylbenzoate 5-hydroxylase / 2-methoxy-6-polyprenylphenol 4-hydroxylase: 125652414.
Step 3: 3,4-Dihydroxy-5-polyprenylbenzoate => 3-Methoxy-4-hydroxy-5-polyprenylbenzoate. 3,4-Dihydroxy-5-polyprenylbenzoate + S-Adenosyl-L-methionine <=> 3-Methoxy-4-hydroxy-5-polyprenylbenzoate + S-Adenosyl-L-homocysteine (R08771, EC 2.1.1.114). Catalysed by polyprenyldihydroxybenzoate methyltransferase / 3-demethylubiquinol 3-O-methyltransferase: 125674890, 125675867.
Step 4: 3-Methoxy-4-hydroxy-5-polyprenylbenzoate => 2-Polyprenyl-6-methoxyphenol. 3-Methoxy-4-hydroxy-5-polyprenylbenzoate <=> 2-Polyprenyl-6-methoxyphenol + CO2 (R08772, EC 4.1.1.130). Catalysed by 4-hydroxy-3-methoxy-5-polyprenylbenzoate decarboxylase: 125678968.
Step 5: 2-Polyprenyl-6-methoxyphenol => 2-Methoxy-6-all-trans-polyprenyl-1,4-benzoquinol. 2-Polyprenyl-6-methoxyphenol + 2 Reduced [2Fe-2S] ferredoxin + Oxygen + 2 H+ <=> 2-Methoxy-6-all-trans-polyprenyl-1,4-benzoquinol + 2 Oxidized [2Fe-2S] ferredoxin + H2O (R13426, EC 1.14.15.46). Catalysed by 4-hydroxy-3-polyprenylbenzoate 5-hydroxylase / 2-methoxy-6-polyprenylphenol 4-hydroxylase: 125652414.
Step 6: 2-Methoxy-6-all-trans-polyprenyl-1,4-benzoquinol => 5-Methoxy-2-methyl-3-(all-trans-polyprenyl)benzene-1,4-diol. S-Adenosyl-L-methionine + 2-Methoxy-6-all-trans-polyprenyl-1,4-benzoquinol <=> S-Adenosyl-L-homocysteine + 5-Methoxy-2-methyl-3-(all-trans-polyprenyl)benzene-1,4-diol (R09737, EC 2.1.1.201). Catalysed by 2-methoxy-6-polyprenyl-1,4-benzoquinol methylase: 125649553.
Step 7: 5-Methoxy-2-methyl-3-(all-trans-polyprenyl)benzene-1,4-diol => 2-Polyprenyl-3-methyl-6-methoxy-1,4-benzoquinone. Reaction R13456. No gene is listed for this step.
Step 8: 2-Polyprenyl-3-methyl-6-methoxy-1,4-benzoquinone => 2-Polyprenyl-3-methyl-5-hydroxy-6-methoxy-1,4-benzoquinone. 2-Polyprenyl-3-methyl-6-methoxy-1,4-benzoquinone + NADH + Oxygen <=> 2-Polyprenyl-3-methyl-5-hydroxy-6-methoxy-1,4-benzoquinone + NAD+ + H2O (R13408, EC 1.14.13.253). Catalysed by 3-demethoxyubiquinone 3-hydroxylase (NADH): 125668131.
Step 9: 2-Polyprenyl-3-methyl-5-hydroxy-6-methoxy-1,4-benzoquinone => Ubiquinone. 2-Polyprenyl-3-methyl-5-hydroxy-6-methoxy-1,4-benzoquinone + S-Adenosyl-L-methionine <=> Ubiquinone + S-Adenosyl-L-homocysteine (R08781, EC 2.1.1.64). Catalysed by polyprenyldihydroxybenzoate methyltransferase / 3-demethylubiquinol 3-O-methyltransferase: 125674890, 125675867.

[Adenine ribonucleotide biosynthesis, IMP => ADP,ATP (module M00049, complete in this genome)]
Step 1: IMP => N6-(1,2-Dicarboxyethyl)-AMP. GTP + IMP + L-Aspartate <=> GDP + Orthophosphate + N6-(1,2-Dicarboxyethyl)-AMP (R01135, EC 6.3.4.4). Catalysed by adenylosuccinate synthase: 125652700.
Step 2: N6-(1,2-Dicarboxyethyl)-AMP => AMP. N6-(1,2-Dicarboxyethyl)-AMP <=> Fumarate + AMP (R01083, EC 4.3.2.2). Catalysed by adenylosuccinate lyase: 125665810.
Step 3: AMP => ADP. ATP + AMP <=> 2 ADP (R00127, EC 2.7.4.3). Catalysed by adenylate kinase: 125645680, 125649024, 125679674; adenylate kinase: 125649104; adenylate/nucleoside-diphosphate kinase: 125674409. Alternatively: Nucleoside triphosphate + AMP <=> NDP + ADP (R00333, EC 2.7.4.10). Catalysed by nucleoside-triphosphate--adenylate kinase: 125671488.
Step 4: ADP => ATP. ATP + NDP <=> ADP + Nucleoside triphosphate (R00331, EC 2.7.4.6). Catalysed by nucleoside-diphosphate kinase: 125650558, 125681328, 130050353; adenylate/nucleoside-diphosphate kinase: 125674409.

[Pyrimidine ribonucleotide biosynthesis, UMP => UDP/UTP,CDP/CTP (module M00052, complete in this genome)]
Step 1: UMP <=> UDP. ATP + UMP <=> ADP + UDP (R00158, EC 2.7.4.14). Catalysed by UMP-CMP kinase: 125670834; UMP-CMP kinase 2, mitochondrial: 125666834.
Step 2: UDP <=> UTP. ATP + UDP <=> ADP + UTP (R00156, EC 2.7.4.6). Catalysed by nucleoside-diphosphate kinase: 125650558, 125681328, 130050353; adenylate/nucleoside-diphosphate kinase: 125674409.
Step 3: UTP => CTP. ATP + UTP + Ammonia <=> ADP + Orthophosphate + CTP (R00571, EC 6.3.4.2). Catalysed by CTP synthase: 125674851. Alternatively: ATP + UTP + L-Glutamine + H2O <=> ADP + Orthophosphate + CTP + L-Glutamate (R00573, EC 6.3.4.2). Catalysed by CTP synthase: 125674851.
Step 4: CTP <=> CDP. ATP + CDP <=> ADP + CTP (R00570, EC 2.7.4.6). Catalysed by nucleoside-diphosphate kinase: 125650558, 125681328, 130050353; adenylate/nucleoside-diphosphate kinase: 125674409.

[C1-unit interconversion, eukaryotes (module M00141, complete in this genome)]
Step 1: Tetrahydrofolate => 5,10-Methylenetetrahydrofolate. 5,10-Methylenetetrahydrofolate + Glycine + H2O <=> Tetrahydrofolate + L-Serine (R00945, EC 2.1.2.1). Catalysed by glycine hydroxymethyltransferase: 125646235, 125669693.
Step 2: 5,10-Methylenetetrahydrofolate <=> 5,10-Methenyltetrahydrofolate. 5,10-Methylenetetrahydrofolate + NADP+ <=> 5,10-Methenyltetrahydrofolate + NADPH (R01220, EC 1.5.1.5). Catalysed by methylenetetrahydrofolate dehydrogenase (NADP+) / methenyltetrahydrofolate cyclohydrolase / formyltetrahydrofolate synthetase: 125649256. Alternatively: 5,10-Methylenetetrahydrofolate + NAD+ <=> 5,10-Methenyltetrahydrofolate + NADH (R01218, EC 1.5.1.15). Catalysed by methylenetetrahydrofolate dehydrogenase(NAD+) / 5,10-methenyltetrahydrofolate cyclohydrolase: 125670029.
Step 3: 5,10-Methenyltetrahydrofolate <=> 10-Formyltetrahydrofolate. 5,10-Methenyltetrahydrofolate + H2O <=> 10-Formyltetrahydrofolate + H+ (R01655, EC 3.5.4.9). Catalysed by methylenetetrahydrofolate dehydrogenase (NADP+) / methenyltetrahydrofolate cyclohydrolase / formyltetrahydrofolate synthetase: 125649256; methylenetetrahydrofolate dehydrogenase(NAD+) / 5,10-methenyltetrahydrofolate cyclohydrolase: 125670029.
Step 4: 10-Formyltetrahydrofolate => Tetrahydrofolate. Tetrahydrofolate + Formate + ATP <=> ADP + Orthophosphate + 10-Formyltetrahydrofolate (R00943, EC 6.3.4.3). Catalysed by methylenetetrahydrofolate dehydrogenase (NADP+) / methenyltetrahydrofolate cyclohydrolase / formyltetrahydrofolate synthetase: 125649256.

[Coenzyme A biosynthesis, pantothenate => CoA (module M00120, complete in this genome)]
Step 1: Pantothenate => D-4'-Phosphopantothenate. ATP + Pantothenate <=> ADP + D-4'-Phosphopantothenate (R03018, EC 2.7.1.33). Catalysed by type II pantothenate kinase: 125658180.
Step 2: D-4'-Phosphopantothenate => (R)-4'-Phosphopantothenoyl-L-cysteine. ATP + D-4'-Phosphopantothenate + L-Cysteine <=> AMP + Diphosphate + (R)-4'-Phosphopantothenoyl-L-cysteine (R04230, EC 6.3.2.51). Catalysed by phosphopantothenate---cysteine ligase (ATP): 125645750.
Step 3: (R)-4'-Phosphopantothenoyl-L-cysteine => Pantetheine 4'-phosphate. (R)-4'-Phosphopantothenoyl-L-cysteine <=> Pantetheine 4'-phosphate + CO2 (R03269, EC 4.1.1.36). Catalysed by phosphopantothenoylcysteine decarboxylase: 125679244.
Step 4: Pantetheine 4'-phosphate => Dephospho-CoA. ATP + Pantetheine 4'-phosphate <=> Diphosphate + Dephospho-CoA (R03035, EC 2.7.7.3). Catalysed by phosphopantetheine adenylyltransferase / dephospho-CoA kinase: 125665542.
Step 5: Dephospho-CoA => CoA. ATP + Dephospho-CoA <=> ADP + CoA (R00130, EC 2.7.1.24). Catalysed by phosphopantetheine adenylyltransferase / dephospho-CoA kinase: 125665542.

[Lipoic acid biosynthesis, animals and bacteria, octanoyl-ACP => dihydrolipoyl-H => dihydrolipoyl-E2 (module M00883, complete in this genome)]
Step 1: Octanoyl-[acp] => [Glycine cleavage system H]-N6-octanoyl-L-lysine. Octanoyl-[acp] + Glycine cleavage system H <=> [Glycine cleavage system H]-N6-octanoyl-L-lysine + Acyl-carrier protein (R12428, EC 2.3.1.181). Catalysed by lipoyl(octanoyl) transferase 2: 125659530.
Step 2: [Glycine cleavage system H]-N6-octanoyl-L-lysine => Dihydrolipoylprotein. [Glycine cleavage system H]-N6-octanoyl-L-lysine + [Fe-S] cluster scaffold protein carrying a [4Fe-4S]2+ cluster + 2 S-Adenosyl-L-methionine + 2 Reduced [2Fe-2S] ferredoxin + 8 H+ <=> Dihydrolipoylprotein + [Fe-S] cluster scaffold protein + 2 Hydrogen sulfide + 4 Fe2+ + 2 L-Methionine + 2 5'-Deoxyadenosine + 2 Oxidized [2Fe-2S] ferredoxin (R12424, EC 2.8.1.8). Catalysed by lipoyl synthase: 125681384.
Step 3: Dihydrolipoylprotein => Enzyme N6-(dihydrolipoyl)lysine. Dihydrolipoylprotein + Lipoyl-carrier protein E2 <=> Glycine cleavage system H + Enzyme N6-(dihydrolipoyl)lysine (R12432, EC 2.3.1.204). Catalysed by lipoyltransferase 1: 125683933.

[Glutathione biosynthesis, glutamate => glutathione (module M00118, complete in this genome)]
Step 1: L-Glutamate => gamma-L-Glutamyl-L-cysteine. ATP + L-Glutamate + L-Cysteine <=> ADP + Orthophosphate + gamma-L-Glutamyl-L-cysteine (R00894, EC 6.3.2.2). Catalysed by glutamate---cysteine ligase catalytic subunit: 125645953; glutamate---cysteine ligase regulatory subunit: 125679680.
Step 2: gamma-L-Glutamyl-L-cysteine => Glutathione. ATP + gamma-L-Glutamyl-L-cysteine + Glycine <=> ADP + Orthophosphate + Glutathione (R00497, EC 6.3.2.3). Catalysed by glutathione synthase: 125663833.

[Heme biosynthesis, plants and bacteria, glutamate => heme (module M00121, partly present)]
Step 1: L-Glutamate => L-Glutamyl-tRNA(Glu). tRNA(Glu) + L-Glutamate + ATP <=> L-Glutamyl-tRNA(Glu) + Diphosphate + AMP (R05578, EC 6.1.1.17). Catalysed by glutamyl-tRNA synthetase: 125658917; bifunctional glutamyl/prolyl-tRNA synthetase: 125650346.
Step 2: L-Glutamyl-tRNA(Glu) => (S)-4-Amino-5-oxopentanoate. Reaction R04109. No gene is listed for this step.
Step 3: (S)-4-Amino-5-oxopentanoate => 5-Aminolevulinate. Reaction R02272. No gene is listed for this step.
Step 4: 5-Aminolevulinate => Porphobilinogen. 2 5-Aminolevulinate <=> Porphobilinogen + 2 H2O (R00036, EC 4.2.1.24). Catalysed by porphobilinogen synthase: 125678535.
Step 5: Porphobilinogen => Hydroxymethylbilane. 4 Porphobilinogen + H2O <=> Hydroxymethylbilane + 4 Ammonia (R00084, EC 2.5.1.61). Catalysed by hydroxymethylbilane synthase: 125665713, 125681187.
Step 6: Hydroxymethylbilane => Uroporphyrinogen III. Hydroxymethylbilane <=> Uroporphyrinogen III + H2O (R03165, EC 4.2.1.75). Catalysed by uroporphyrinogen-III synthase: 125657765.
Step 7: Uroporphyrinogen III => Coproporphyrinogen III. Reaction R03197. No gene is listed for this step.
Step 8: Coproporphyrinogen III => Protoporphyrinogen IX. Coproporphyrinogen III + Oxygen <=> Protoporphyrinogen IX + 2 CO2 + 2 H2O (R03220, EC 1.3.3.3). Catalysed by coproporphyrinogen III oxidase: 125675555.
Step 9: Protoporphyrinogen IX => Protoporphyrin. Protoporphyrinogen IX + 3 Oxygen <=> Protoporphyrin + 3 Hydrogen peroxide (R03222, EC 1.3.3.4). Catalysed by protoporphyrinogen/coproporphyrinogen III oxidase: 125659196.
Step 10: Protoporphyrin => Heme. Protoporphyrin + Fe2+ <=> Heme + 2 H+ (R00310, EC 4.98.1.1). Catalysed by protoporphyrin/coproporphyrin ferrochelatase: 125662127.

[De novo pyrimidine biosynthesis, glutamine (+ PRPP) => UMP (module M00051, partly present)]
Step 1: L-Glutamine => Carbamoyl phosphate. 2 ATP + L-Glutamine + HCO3- + H2O <=> 2 ADP + Orthophosphate + L-Glutamate + Carbamoyl phosphate (R00575, EC 6.3.5.5). Catalysed by carbamoyl-phosphate synthase / aspartate carbamoyltransferase / dihydroorotase: 125660475.
Step 2: Carbamoyl phosphate => N-Carbamoyl-L-aspartate. Carbamoyl phosphate + L-Aspartate <=> Orthophosphate + N-Carbamoyl-L-aspartate (R01397, EC 2.1.3.2). Catalysed by carbamoyl-phosphate synthase / aspartate carbamoyltransferase / dihydroorotase: 125660475.
Step 3: N-Carbamoyl-L-aspartate => (S)-Dihydroorotate. (S)-Dihydroorotate + H2O <=> N-Carbamoyl-L-aspartate (R01993, EC 3.5.2.3). Catalysed by carbamoyl-phosphate synthase / aspartate carbamoyltransferase / dihydroorotase: 125660475.
Step 4: (S)-Dihydroorotate => Orotate. (S)-Dihydroorotate + Quinone <=> Orotate + Hydroquinone (R01868, EC 1.3.5.2). Catalysed by dihydroorotate dehydrogenase: 125660676, 125670733.
Step 5: Orotate + 5-Phospho-alpha-D-ribose 1-diphosphate => Orotidine 5'-phosphate. Orotidine 5'-phosphate + Diphosphate <=> Orotate + 5-Phospho-alpha-D-ribose 1-diphosphate (R01870, EC 2.4.2.10). Catalysed by uridine monophosphate synthetase: 125647747.
Step 6: Orotidine 5'-phosphate => UMP. Orotidine 5'-phosphate <=> UMP + CO2 (R00965, EC 4.1.1.23). Catalysed by uridine monophosphate synthetase: 125647747.

[Ascorbate biosynthesis, animals, glucose-1P => ascorbate (module M00129, partly present)]
Step 1: D-Glucose 1-phosphate => UDP-glucose. UTP + D-Glucose 1-phosphate <=> Diphosphate + UDP-glucose (R00289, EC 2.7.7.9). Catalysed by UTP--glucose-1-phosphate uridylyltransferase: 125650420.
Step 2: UDP-glucose => UDP-glucuronate. UDP-glucose + H2O + 2 NAD+ <=> UDP-glucuronate + 2 NADH + 2 H+ (R00286, EC 1.1.1.22). Catalysed by UDPglucose 6-dehydrogenase: 125667034.
Step 3: UDP-glucuronate => beta-D-Glucuronoside. UDP-glucuronate + ROH <=> UDP + beta-D-Glucuronoside (R01383, EC 2.4.1.17). Catalysed by glucuronosyltransferase: 125647018, 125683857, 125683858.
Step 4: beta-D-Glucuronoside => D-Glucuronate. H2O + beta-D-Glucuronoside <=> D-Glucuronate + Alcohol (R01478, EC 3.2.1.31). Catalysed by beta-glucuronidase: 125662619.
Step 5: D-Glucuronate => L-Gulonate. Reaction R01481. No gene is listed for this step.
Step 6: L-Gulonate => L-Gulono-1,4-lactone. L-Gulono-1,4-lactone + H2O <=> L-Gulonate (R02933, EC 3.1.1.17). Catalysed by gluconolactonase: 125671880, 125671881, 125671882.
Step 7: L-Gulono-1,4-lactone => Ascorbate. Reaction R03184 then R00647 or R10053. No gene is listed for this step.

[NAD biosynthesis, aspartate => quinolinate => NAD (module M00115, partly present)]
Step 1: L-Aspartate => Iminoaspartate. L-Aspartate + NAD+ <=> Iminoaspartate + NADH + H+ (R07410, EC 1.4.1.21). Catalysed by aspartate dehydrogenase: 125664484, 130046410. Alternatively: L-Aspartate + NADP+ <=> Iminoaspartate + NADPH + H+ (R07407, EC 1.4.1.21). Catalysed by aspartate dehydrogenase: 125664484, 130046410.
Step 2: Iminoaspartate => Quinolinate. Reaction R04292. No gene is listed for this step.
Step 3: Quinolinate => Nicotinate D-ribonucleotide. Reaction R03348 (125660016), as in step 7 of module M00912.
Step 4: Nicotinate D-ribonucleotide => Deamino-NAD+. Reaction R03005 (125657967), as in step 8 of module M00912.
Step 5: Deamino-NAD+ => NAD+. Reaction R00257 (125675708), as in step 9 of module M00912.

[Heme biosynthesis, bacteria, glutamyl-tRNA => coproporphyrin III => heme (module M00926, partly present)]
Step 1: L-Glutamyl-tRNA(Glu) => (S)-4-Amino-5-oxopentanoate. Reaction R04109. No gene is listed for this step.
Step 2: (S)-4-Amino-5-oxopentanoate => 5-Aminolevulinate. Reaction R02272. No gene is listed for this step.
Step 3: 5-Aminolevulinate => Porphobilinogen. Reaction R00036 (125678535), as in step 4 of module M00121.
Step 4: Porphobilinogen => Hydroxymethylbilane. Reaction R00084 (125665713, 125681187), as in step 5 of module M00121.
Step 5: Hydroxymethylbilane => Uroporphyrinogen III. Reaction R03165 (125657765), as in step 6 of module M00121.
Step 6: Uroporphyrinogen III => Coproporphyrinogen III. Reaction R03197. No gene is listed for this step.
Step 7: Coproporphyrinogen III => Coproporphyrin III. Coproporphyrinogen III + 3 Oxygen <=> Coproporphyrin III + 3 Hydrogen peroxide (R04178, EC 1.3.3.15). Catalysed by protoporphyrinogen/coproporphyrinogen III oxidase: 125659196.
Step 8: Coproporphyrin III => Fe-coproporphyrin III. Fe-coproporphyrin III + 2 H+ <=> Coproporphyrin III + Fe2+ (R11329, EC 4.99.1.9). Catalysed by protoporphyrin/coproporphyrin ferrochelatase: 125662127.
Step 9: Fe-coproporphyrin III => Heme. Reaction R11522. No gene is listed for this step.

[Lipoic acid biosynthesis, plants and bacteria, octanoyl-ACP => dihydrolipoyl-E2/H (module M00881, partly present)]
Step 1: Octanoyl-[acp] => [Lipoyl-carrier protein E2]-N6-octanoyl-L-lysine. Octanoyl-[acp] + Lipoyl-carrier protein E2 <=> [Lipoyl-carrier protein E2]-N6-octanoyl-L-lysine + Acyl-carrier protein (R12427, EC 2.3.1.181). Catalysed by lipoyltransferase 1: 125683933.
Step 2: [Lipoyl-carrier protein E2]-N6-octanoyl-L-lysine => Enzyme N6-(dihydrolipoyl)lysine. [Lipoyl-carrier protein E2]-N6-octanoyl-L-lysine + [Fe-S] cluster scaffold protein carrying a [4Fe-4S]2+ cluster + 2 S-Adenosyl-L-methionine + 2 Reduced [2Fe-2S] ferredoxin + 8 H+ <=> Enzyme N6-(dihydrolipoyl)lysine + [Fe-S] cluster scaffold protein + 2 Hydrogen sulfide + 4 Fe2+ + 2 L-Methionine + 2 5'-Deoxyadenosine + 2 Oxidized [2Fe-2S] ferredoxin (R12423, EC 2.8.1.8). Catalysed by lipoyl synthase: 125681384.
Step 3: From the substrate of step 1: Octanoyl-[acp] => [Glycine cleavage system H]-N6-octanoyl-L-lysine. Reaction R12428 (125659530), as in step 1 of module M00883.
Step 4: [Glycine cleavage system H]-N6-octanoyl-L-lysine => Dihydrolipoylprotein. Reaction R12424 (125681384), as in step 2 of module M00883.

[Molybdenum cofactor biosynthesis, GTP => molybdenum cofactor (module M00880, partly present)]
Step 1: GTP => (8S)-3',8-Cyclo-7,8-dihydroguanosine 5'-triphosphate. GTP + S-Adenosyl-L-methionine + Reduced acceptor <=> (8S)-3',8-Cyclo-7,8-dihydroguanosine 5'-triphosphate + 5'-Deoxyadenosine + L-Methionine + Acceptor (R09394, EC 4.1.99.22). Catalysed by GTP 3',8-cyclase / cyclic pyranopterin monophosphate synthase: 125673987.
Step 2: (8S)-3',8-Cyclo-7,8-dihydroguanosine 5'-triphosphate => Precursor Z. (8S)-3',8-Cyclo-7,8-dihydroguanosine 5'-triphosphate + H2O <=> Precursor Z + Diphosphate (R11372, EC 4.6.1.17). Catalysed by cyclic pyranopterin monophosphate synthase: 125682093; GTP 3',8-cyclase / cyclic pyranopterin monophosphate synthase: 125673987.
Step 3: Precursor Z => Molybdopterin. Precursor Z + 2 Thiocarboxy-[sulfur-carrier protein] <=> Molybdopterin + 2 Sulfur-carrier protein (R09395, EC 2.8.1.12). Catalysed by molybdopterin synthase catalytic subunit: 125649612.
Step 4: Molybdopterin => Adenylated molybdopterin. Reaction R09726. No gene is listed for this step.
Step 5: Adenylated molybdopterin => Molybdoenzyme molybdenum cofactor. Reaction R09735. No gene is listed for this step.

[Further reactions]
- Malonyl-[acp] methyl ester => 3-Ketoglutaryl-[acp] methyl ester. Malonyl-[acp] methyl ester + Malonyl-[acyl-carrier protein] <=> 3-Ketoglutaryl-[acp] methyl ester + CO2 + Acyl-carrier protein (R10115, EC 2.3.1.179). Catalysed by 3-oxoacyl-[acyl-carrier-protein] synthase II: 125670141.
- Glutaryl-[acp] methyl ester => 3-Ketopimeloyl-[acp] methyl ester. Glutaryl-[acp] methyl ester + Malonyl-[acyl-carrier protein] <=> 3-Ketopimeloyl-[acp] methyl ester + CO2 + Acyl-carrier protein (R10119, EC 2.3.1.179). Catalysed by 3-oxoacyl-[acyl-carrier-protein] synthase II: 125670141.
- Riboflavin => FMN. ATP + Riboflavin <=> ADP + FMN (R00549, EC 2.7.1.26). Catalysed by riboflavin kinase: 125660946.
- FMN => FAD. ATP + FMN <=> Diphosphate + FAD (R00161, EC 2.7.7.2). Catalysed by FAD synthetase: 125647480.
- 5-Methoxy-2-methyl-3-(all-trans-polyprenyl)benzene-1,4-diol => 3-Demethylubiquinol. 5-Methoxy-2-methyl-3-(all-trans-polyprenyl)benzene-1,4-diol + Reduced acceptor + Oxygen <=> 3-Demethylubiquinol + Acceptor + H2O (R12067, EC 1.14.99.60). Catalysed by 3-demethoxyubiquinol 3-hydroxylase: 125668131.
- Cob(II)yrinate a,c diamide => Adenosyl cobyrinate a,c diamide. 2 ATP + 2 Cob(II)yrinate a,c diamide + [Reduced NADPH---hemoprotein reductase] <=> 2 Triphosphate + 2 Adenosyl cobyrinate a,c diamide + [Oxidized NADPH---hemoprotein reductase] (R12184, EC 2.5.1.17). Catalysed by cob(I)alamin adenosyltransferase: 125681794.
- D-Fructose 6-phosphate => D-Mannose 6-phosphate. D-Mannose 6-phosphate <=> D-Fructose 6-phosphate (R00772, EC 5.3.1.8). Catalysed by mannose-6-phosphate isomerase: 125658750.
- D-Mannose 1-phosphate => GDP-mannose. GTP + D-Mannose 1-phosphate <=> Diphosphate + GDP-mannose (R00885, EC 2.7.7.13). Catalysed by mannose-1-phosphate guanylyltransferase: 125681017, 130048325.
- Glycine => 5-Aminolevulinate. Succinyl-CoA + Glycine <=> 5-Aminolevulinate + CoA + CO2 (R00830, EC 2.3.1.37). Catalysed by 5-aminolevulinate synthase: 125655625.
- Dihydropteroate => Dihydrofolate. ATP + Dihydropteroate + L-Glutamate <=> ADP + Orthophosphate + Dihydrofolate (R02237, EC 6.3.2.17). Catalysed by folylpolyglutamate synthase: 125680278.
- Dihydrofolate <=> Tetrahydrofolate. Tetrahydrofolate + NAD+ <=> Dihydrofolate + NADH + H+ (R00936, EC 1.5.1.3). Catalysed by dihydrofolate reductase: 125661925, 125661926.
- Dihydrofolate <=> Tetrahydrofolate. Tetrahydrofolate + NADP+ <=> Dihydrofolate + NADPH + H+ (R00939, EC 1.5.1.3). Catalysed by dihydrofolate reductase: 125661925, 125661926.
- 2-Oxo-3-hydroxy-4-phosphobutanoate <=> O-Phospho-4-hydroxy-L-threonine. O-Phospho-4-hydroxy-L-threonine + 2-Oxoglutarate <=> 2-Oxo-3-hydroxy-4-phosphobutanoate + L-Glutamate (R05085, EC 2.6.1.52). Catalysed by phosphoserine aminotransferase: 125662550.
- Pyridoxine phosphate => Pyridoxal phosphate. Pyridoxine phosphate + Oxygen <=> Hydrogen peroxide + Pyridoxal phosphate (R00278, EC 1.4.3.5). Catalysed by pyridoxamine 5'-phosphate oxidase: 125665749.
- Thiamin monophosphate => Thiamine. Thiamin monophosphate + H2O <=> Thiamine + Orthophosphate (R02135, EC 3.1.3.1). Catalysed by alkaline phosphatase: 125647908, 125656307, 125678716, 125678753, 125680817, 125682506, 125682508.
- Thiamine => Thiamin diphosphate. ATP + Thiamine <=> AMP + Thiamin diphosphate (R00619, EC 2.7.6.2). Catalysed by thiamine pyrophosphokinase: 125668204.
- L-Valine <=> 3-Methyl-2-oxobutanoic acid. L-Valine + 2-Oxoglutarate <=> 3-Methyl-2-oxobutanoic acid + L-Glutamate (R01214, EC 2.6.1.42). Catalysed by branched-chain amino acid aminotransferase: 125683015.
- 3-Aminopropanal => beta-Alanine. 3-Aminopropanal + NAD+ + H2O <=> beta-Alanine + NADH + H+ (R00904, EC 1.2.1.3). Catalysed by aldehyde dehydrogenase (NAD+): 125650221, 125675612.
- D-Ribose 5-phosphate + D-Glyceraldehyde 3-phosphate + L-Glutamine => Pyridoxal phosphate. D-Ribose 5-phosphate + D-Glyceraldehyde 3-phosphate + L-Glutamine <=> Pyridoxal phosphate + L-Glutamate + 3 H2O + Orthophosphate (R10089, EC 4.3.3.6). Catalysed by pyridoxal 5'-phosphate synthase pdxS subunit: 125647661; pyridoxal 5'-phosphate synthase pdxT subunit: 125647662.
- 7,8-Dihydroneopterin 3'-triphosphate => 7,8-Dihydroneopterin. 7,8-Dihydroneopterin 3'-triphosphate + 3 H2O <=> 7,8-Dihydroneopterin + 3 Orthophosphate (R04620, EC 3.1.3.1). Catalysed by alkaline phosphatase: 125647908, 125656307, 125678716, 125678753, 125680817, 125682506, 125682508.
- Phylloquinol => Vitamin K1 epoxide. Gla protein + Vitamin K1 epoxide + H2O <=> Gla protein precursor + Phylloquinol + CO2 + Oxygen (R05144, EC 4.1.1.90). Catalysed by vitamin K-dependent gamma-carboxylase: 125671143.
- Vitamin K1 epoxide => Phylloquinone. Phylloquinone + Oxidized dithiothreitol + H2O <=> Vitamin K1 epoxide + Dithiothreitol (R03511, EC 1.17.4.4). Catalysed by vitamin-K-epoxide reductase (warfarin-sensitive): 125674842.
- Heme => Heme O. Heme + H2O + trans,trans-Farnesyl diphosphate <=> Heme O + Diphosphate (R07411, EC 2.5.1.141). Catalysed by heme o synthase: 125669874.
- Heme O => Heme A. Heme O + H2O + 2 Acceptor <=> Heme A + 2 Reduced acceptor (R07412, EC 1.17.99.9). Catalysed by heme a synthase: 125659014.
- GTP => 7,8-Dihydroneopterin 3'-triphosphate. GTP + H2O <=> 7,8-Dihydroneopterin 3'-triphosphate + Formate (R00424, EC 3.5.4.16). Catalysed by GTP cyclohydrolase IA: 125650827.
- 6-Pyruvoyltetrahydropterin => Tetrahydrobiopterin. Tetrahydrobiopterin + 2 NADP+ <=> 6-Pyruvoyltetrahydropterin + 2 NADPH + 2 H+ (R08208, EC 1.1.1.153). Catalysed by sepiapterin reductase: 125659377.
- Menaquinol => 2,3-Epoxymenaquinone. 2,3-Epoxymenaquinone + Gla protein + H2O <=> Menaquinol + Gla protein precursor + CO2 + Oxygen (R09991, EC 4.1.1.90). Catalysed by vitamin K-dependent gamma-carboxylase: 125671143.
- 2,3-Epoxymenaquinone => Menaquinone. 2,3-Epoxymenaquinone + Dithiothreitol <=> Menaquinone + Oxidized dithiothreitol + H2O (R09992, EC 1.17.4.4). Catalysed by vitamin-K-epoxide reductase (warfarin-sensitive): 125674842.
- NAD+ => NADP+. ATP + NAD+ <=> ADP + NADP+ (R00104, EC 2.7.1.23). Catalysed by NAD+ kinase: 125671585.
- Dihydrofolate <=> Folate. Dihydrofolate + NAD+ <=> Folate + NADH + H+ (R02235, EC 1.5.1.3). Catalysed by dihydrofolate reductase: 125661925, 125661926.
- Folate => Tetrahydrofolate. Tetrahydrofolate + 2 NAD+ <=> Folate + 2 NADH + 2 H+ (R00937, EC 1.5.1.3). Catalysed by dihydrofolate reductase: 125661925, 125661926.
- Tetrahydrofolate <=> THF-L-glutamate. ATP + Tetrahydrofolate + L-Glutamate <=> ADP + Orthophosphate + THF-L-glutamate (R00942, EC 6.3.2.17). Catalysed by folylpolyglutamate synthase: 125680278.
- Folate => Tetrahydrofolate. Tetrahydrofolate + 2 NADP+ <=> Folate + 2 NADPH + 2 H+ (R00940, EC 1.5.1.3). Catalysed by dihydrofolate reductase: 125661925, 125661926.
- Dihydrofolate <=> Folate. Dihydrofolate + NADP+ <=> Folate + NADPH + H+ (R02236, EC 1.5.1.3). Catalysed by dihydrofolate reductase: 125661925, 125661926.
- Enzyme N6-(dihydrolipoyl)lysine <=> Enzyme N6-(lipoyl)lysine. Enzyme N6-(dihydrolipoyl)lysine + NAD+ <=> Enzyme N6-(lipoyl)lysine + NADH + H+ (R07618, EC 1.8.1.4). Catalysed by dihydrolipoyl dehydrogenase: 125655615.
- beta-Carotene => Retinal. beta-Carotene + Oxygen <=> 2 Retinal (R00032, EC 1.13.11.63). Catalysed by beta-carotene 15,15'-dioxygenase: 125645413.
- Pyridoxal <=> Pyridoxal phosphate. Pyridoxal phosphate + H2O <=> Pyridoxal + Orthophosphate (R00173, EC 3.1.3.74). Catalysed by pyridoxal phosphate phosphatase PHOSPHO2: 125665836.
- Pyridoxal <=> Pyridoxal phosphate. ATP + Pyridoxal <=> ADP + Pyridoxal phosphate (R00174, EC 2.7.1.35). Catalysed by pyridoxine kinase: 125674145.
- L-Methionine => S-Adenosyl-L-methionine. Orthophosphate + Diphosphate + S-Adenosyl-L-methionine <=> ATP + L-Methionine + H2O (R00177, EC 2.5.1.6). Catalysed by S-adenosylmethionine synthetase: 125669268, 125681367, 130046411.
- Nicotinate => Nicotinate D-ribonucleotide. Nicotinate D-ribonucleotide + Diphosphate + ADP + Orthophosphate <=> Nicotinate + 5-Phospho-alpha-D-ribose 1-diphosphate + ATP + H2O + H+ (R01724, EC 6.3.4.21). Catalysed by nicotinate phosphoribosyltransferase: 125646097.
- Cob(I)alamin => Cobamide coenzyme. ATP + Cob(I)alamin <=> Triphosphate + Cobamide coenzyme (R01492, EC 2.5.1.17). Catalysed by cob(I)alamin adenosyltransferase: 125681794.
- Pyridoxine <=> Pyridoxine phosphate. ATP + Pyridoxine <=> ADP + Pyridoxine phosphate (R01909, EC 2.7.1.35). Catalysed by pyridoxine kinase: 125674145.
- Pyridoxine <=> Pyridoxine phosphate. Pyridoxine + Orthophosphate <=> Pyridoxine phosphate + H2O (R01911, EC 3.1.3.74). Catalysed by pyridoxal phosphate phosphatase PHOSPHO2: 125665836.
- Retinol <=> Retinal. Retinol + NAD+ <=> Retinal + NADH + H+ (R02124, EC 1.1.1.105). Catalysed by all-trans-retinol dehydrogenase (NAD+): 125646022, 125683831.
- L-Cysteine => [Enzyme]-S-sulfanylcysteine. [Enzyme]-cysteine + L-Cysteine <=> [Enzyme]-S-sulfanylcysteine + L-Alanine (R07460, EC 2.8.1.7). Catalysed by cysteine desulfurase: 125663938.
- Retinol <=> Retinal. Retinol + NADP+ <=> Retinal + NADPH + H+ (R08379, EC 1.1.1.300). Catalysed by short-chain dehydrogenase/reductase 3: 125662998; retinol dehydrogenase 12: 125651570, 125658235, 125659371, 125660013, 125678497, 125682046, 125682047; retinol dehydrogenase 13: 125650609, 125659279.
- 7,8-Dihydrobiopterin => Tetrahydrobiopterin. Tetrahydrobiopterin + NADP+ <=> 7,8-Dihydrobiopterin + NADPH + H+ (R11765, EC 1.5.1.3). Catalysed by dihydrofolate reductase: 125661925, 125661926.
- THF-polyglutamate <=> THF-polyglutamate. ATP + THF-polyglutamate(n) + L-Glutamate <=> ADP + Orthophosphate + THF-polyglutamate(n+1) (R04241, EC 6.3.2.17). Catalysed by folylpolyglutamate synthase: 125680278.
- THF-polyglutamate => Tetrahydrofolate. THF-polyglutamate + (n-1) H2O <=> Tetrahydrofolate + (n-1) L-Glutamate (R04242, EC 3.4.19.9). Catalysed by gamma-glutamyl hydrolase: 125651772.

[Modules complete in this genome]
- Ubiquinone biosynthesis, eukaryotes, 4-hydroxybenzoate + polyprenyl-PP => ubiquinone (M00128)
- Adenine ribonucleotide biosynthesis, IMP => ADP,ATP (M00049)
- Pyrimidine ribonucleotide biosynthesis, UMP => UDP/UTP,CDP/CTP (M00052)
- C1-unit interconversion, eukaryotes (M00141)
- Glutathione biosynthesis, glutamate => glutathione (M00118)
- Coenzyme A biosynthesis, pantothenate => CoA (M00120)
- Lipoic acid biosynthesis, eukaryotes, octanoyl-ACP => dihydrolipoyl-H (M00882)
- Lipoic acid biosynthesis, animals and bacteria, octanoyl-ACP => dihydrolipoyl-H => dihydrolipoyl-E2 (M00883)
- NAD biosynthesis, tryptophan => quinolinate => NAD (M00912)
- Pyridoxal phosphate biosynthesis, R5P + glyceraldehyde-3P + glutamine => pyridoxal-P (M00916)
